A KEGG organism pathway
Organism: Mycobacterium intracellulare ATCC 13950 (Prokaryotes > Bacteria > Actinomycetota > Mycobacterium)
The steps and any description are KEGG's general ones. This genome's genes are matched to them by orthology.

Reaction sequence 1
1. Pyruvate + Thiamin diphosphate => 2-(alpha-Hydroxyethyl)thiamine diphosphate. Pyruvate + Thiamin diphosphate <=> 2-(alpha-Hydroxyethyl)thiamine diphosphate + CO2 (R00014, EC 1.2.4.1). Catalysed by pyruvate dehydrogenase E1 component: OCU_22010.
2. 2-(alpha-Hydroxyethyl)thiamine diphosphate + Enzyme N6-(lipoyl)lysine <=> [Dihydrolipoyllysine-residue acetyltransferase] S-acetyldihydrolipoyllysine + Thiamin diphosphate (R03270, EC 1.2.4.1). Catalysed by pyruvate dehydrogenase E1 component: OCU_22010.
3. [Dihydrolipoyllysine-residue acetyltransferase] S-acetyldihydrolipoyllysine => Acetyl-CoA + Enzyme N6-(dihydrolipoyl)lysine. Acetyl-CoA + Enzyme N6-(dihydrolipoyl)lysine <=> CoA + [Dihydrolipoyllysine-residue acetyltransferase] S-acetyldihydrolipoyllysine (R02569, EC 2.3.1.12). Catalysed by pyruvate dehydrogenase E2 component (dihydrolipoyllysine-residue acetyltransferase): OCU_22430.
Alternative to steps 1-3: Pyruvate => Acetyl-CoA. Pyruvate + CoA + NAD+ <=> Acetyl-CoA + CO2 + NADH + H+ (R00209, EC 1.2.1.104). Catalysed by pyruvate dehydrogenase E1 component: OCU_22010; dihydrolipoyl dehydrogenase: OCU_45540; pyruvate dehydrogenase E2 component (dihydrolipoyllysine-residue acetyltransferase): OCU_22430.
4. Enzyme N6-(dihydrolipoyl)lysine <=> Enzyme N6-(lipoyl)lysine. Enzyme N6-(dihydrolipoyl)lysine + NAD+ <=> Enzyme N6-(lipoyl)lysine + NADH + H+ (R07618, EC 1.8.1.4). Catalysed by dihydrolipoyl dehydrogenase: OCU_45540.

Reaction sequence 2
1. Octanoyl-[acp] => [Lipoyl-carrier protein E2]-N6-octanoyl-L-lysine. Octanoyl-[acp] + Lipoyl-carrier protein E2 <=> [Lipoyl-carrier protein E2]-N6-octanoyl-L-lysine + Acyl-carrier protein (R12427, EC 2.3.1.181). Catalysed by lipoyl(octanoyl) transferase: OCU_22410.
2. [Lipoyl-carrier protein E2]-N6-octanoyl-L-lysine => Enzyme N6-(dihydrolipoyl)lysine. [Lipoyl-carrier protein E2]-N6-octanoyl-L-lysine + [Fe-S] cluster scaffold protein carrying a [4Fe-4S]2+ cluster + 2 S-Adenosyl-L-methionine + 2 Reduced [2Fe-2S] ferredoxin + 8 H+ <=> Enzyme N6-(dihydrolipoyl)lysine + [Fe-S] cluster scaffold protein + 2 Hydrogen sulfide + 4 Fe2+ + 2 L-Methionine + 2 5'-Deoxyadenosine + 2 Oxidized [2Fe-2S] ferredoxin (R12423, EC 2.8.1.8). Catalysed by lipoyl synthase: OCU_22400.
3. From the substrate of step 1: Octanoyl-[acp] => [Glycine cleavage system H]-N6-octanoyl-L-lysine. Octanoyl-[acp] + Glycine cleavage system H <=> [Glycine cleavage system H]-N6-octanoyl-L-lysine + Acyl-carrier protein (R12428, EC 2.3.1.181). Catalysed by lipoyl(octanoyl) transferase: OCU_22410.
4. [Glycine cleavage system H]-N6-octanoyl-L-lysine => Dihydrolipoylprotein. [Glycine cleavage system H]-N6-octanoyl-L-lysine + [Fe-S] cluster scaffold protein carrying a [4Fe-4S]2+ cluster + 2 S-Adenosyl-L-methionine + 2 Reduced [2Fe-2S] ferredoxin + 8 H+ <=> Dihydrolipoylprotein + [Fe-S] cluster scaffold protein + 2 Hydrogen sulfide + 4 Fe2+ + 2 L-Methionine + 2 5'-Deoxyadenosine + 2 Oxidized [2Fe-2S] ferredoxin (R12424, EC 2.8.1.8). Catalysed by lipoyl synthase: OCU_22400.

Reaction sequence 3
1. Glycine + Lipoylprotein <=> [Protein]-S8-aminomethyldihydrolipoyllysine + CO2 (R03425, EC 1.4.4.2). Catalysed by glycine cleavage system P protein (glycine dehydrogenase): OCU_27030.
2. [Protein]-S8-aminomethyldihydrolipoyllysine + Tetrahydrofolate <=> Dihydrolipoylprotein + 5,10-Methylenetetrahydrofolate + Ammonia (R04125, EC 2.1.2.10). Catalysed by glycine cleavage system T protein (aminomethyltransferase): OCU_22490.
3. Dihydrolipoylprotein <=> Lipoylprotein. Dihydrolipoylprotein + NAD+ <=> Lipoylprotein + NADH + H+ (R03815, EC 1.8.1.4). Catalysed by dihydrolipoyl dehydrogenase: OCU_45540.
4. From the substrate of step 2: Glycine + Tetrahydrofolate => Ammonia + 5,10-Methylenetetrahydrofolate. Glycine + Tetrahydrofolate + NAD+ <=> 5,10-Methylenetetrahydrofolate + Ammonia + CO2 + NADH + H+ (R01221, EC 1.4.1.27). Catalysed by glycine cleavage system P protein (glycine dehydrogenase): OCU_27030; dihydrolipoyl dehydrogenase: OCU_45540; glycine cleavage system T protein (aminomethyltransferase): OCU_22490; glycine cleavage system H protein: OCU_27080.

Further reactions
Links Enzyme N6-(dihydrolipoyl)lysine + 2-Methylpropanoyl-CoA and [Dihydrolipoyllysine-residue (2-methylpropanoyl)transferase] S-(2-methylpropanoyl)dihydrolipoyllysine. 2-Methylpropanoyl-CoA + Enzyme N6-(dihydrolipoyl)lysine <=> CoA + [Dihydrolipoyllysine-residue (2-methylpropanoyl)transferase] S-(2-methylpropanoyl)dihydrolipoyllysine (R02662, EC 2.3.1.168). Catalysed by 2-oxoisovalerate dehydrogenase E2 component (dihydrolipoyl transacylase): OCU_17650.
Links Enzyme N6-(dihydrolipoyl)lysine + (S)-2-Methylbutanoyl-CoA and [Dihydrolipoyllysine-residue (2-methylpropanoyl)transferase] S-(2-methylbutanoyl)dihydrolipoyllysine. (S)-2-Methylbutanoyl-CoA + Enzyme N6-(dihydrolipoyl)lysine <=> CoA + [Dihydrolipoyllysine-residue (2-methylpropanoyl)transferase] S-(2-methylbutanoyl)dihydrolipoyllysine (R03174, EC 2.3.1.168). Catalysed by 2-oxoisovalerate dehydrogenase E2 component (dihydrolipoyl transacylase): OCU_17650.
Links Enzyme N6-(dihydrolipoyl)lysine + 3-Methylbutanoyl-CoA and [Dihydrolipoyllysine-residue (2-methylpropanoyl)transferase] S-(3-methylbutanoyl)dihydrolipoyllysine. 3-Methylbutanoyl-CoA + Enzyme N6-(dihydrolipoyl)lysine <=> CoA + [Dihydrolipoyllysine-residue (2-methylpropanoyl)transferase] S-(3-methylbutanoyl)dihydrolipoyllysine (R04097, EC 2.3.1.168). Catalysed by 2-oxoisovalerate dehydrogenase E2 component (dihydrolipoyl transacylase): OCU_17650.
2-Oxoglutarate + Thiamin diphosphate => 3-Carboxy-1-hydroxypropyl-ThPP. 2-Oxoglutarate + Thiamin diphosphate <=> 3-Carboxy-1-hydroxypropyl-ThPP + CO2 (R00621, EC 1.2.4.2). Catalysed by multifunctional 2-oxoglutarate metabolism enzyme: OCU_12900.
3-Carboxy-1-hydroxypropyl-ThPP + Enzyme N6-(lipoyl)lysine <=> [Dihydrolipoyllysine-residue succinyltransferase] S-succinyldihydrolipoyllysine + Thiamin diphosphate (R03316, EC 1.2.4.2). Catalysed by multifunctional 2-oxoglutarate metabolism enzyme: OCU_12900.
Links Thiamin diphosphate + 3-Methyl-2-oxobutanoic acid and 2-Methyl-1-hydroxypropyl-ThPP. 3-Methyl-2-oxobutanoic acid + Thiamin diphosphate <=> 2-Methyl-1-hydroxypropyl-ThPP + CO2 (R07599, EC 1.2.4.4). Catalysed by 2-oxoisovalerate dehydrogenase E1 component subunit alpha: OCU_17630; 2-oxoisovalerate dehydrogenase E1 component subunit beta: OCU_17640.
Links 2-Methyl-1-hydroxypropyl-ThPP + Enzyme N6-(lipoyl)lysine and Thiamin diphosphate + [Dihydrolipoyllysine-residue (2-methylpropanoyl)transferase] S-(2-methylpropanoyl)dihydrolipoyllysine. 2-Methyl-1-hydroxypropyl-ThPP + Enzyme N6-(lipoyl)lysine <=> [Dihydrolipoyllysine-residue (2-methylpropanoyl)transferase] S-(2-methylpropanoyl)dihydrolipoyllysine + Thiamin diphosphate (R07600, EC 1.2.4.4). Catalysed by 2-oxoisovalerate dehydrogenase E1 component subunit alpha: OCU_17630; 2-oxoisovalerate dehydrogenase E1 component subunit beta: OCU_17640.
Links Thiamin diphosphate + 4-Methyl-2-oxopentanoate and 3-Methyl-1-hydroxybutyl-ThPP. 4-Methyl-2-oxopentanoate + Thiamin diphosphate <=> 3-Methyl-1-hydroxybutyl-ThPP + CO2 (R07601, EC 1.2.4.4). Catalysed by 2-oxoisovalerate dehydrogenase E1 component subunit alpha: OCU_17630; 2-oxoisovalerate dehydrogenase E1 component subunit beta: OCU_17640.
Links 3-Methyl-1-hydroxybutyl-ThPP + Enzyme N6-(lipoyl)lysine and Thiamin diphosphate + [Dihydrolipoyllysine-residue (2-methylpropanoyl)transferase] S-(3-methylbutanoyl)dihydrolipoyllysine. 3-Methyl-1-hydroxybutyl-ThPP + Enzyme N6-(lipoyl)lysine <=> [Dihydrolipoyllysine-residue (2-methylpropanoyl)transferase] S-(3-methylbutanoyl)dihydrolipoyllysine + Thiamin diphosphate (R07602, EC 1.2.4.4). Catalysed by 2-oxoisovalerate dehydrogenase E1 component subunit alpha: OCU_17630; 2-oxoisovalerate dehydrogenase E1 component subunit beta: OCU_17640.
Links Thiamin diphosphate + (S)-3-Methyl-2-oxopentanoic acid and 2-Methyl-1-hydroxybutyl-ThPP. (S)-3-Methyl-2-oxopentanoic acid + Thiamin diphosphate <=> 2-Methyl-1-hydroxybutyl-ThPP + CO2 (R07603, EC 1.2.4.4). Catalysed by 2-oxoisovalerate dehydrogenase E1 component subunit alpha: OCU_17630; 2-oxoisovalerate dehydrogenase E1 component subunit beta: OCU_17640.
Links 2-Methyl-1-hydroxybutyl-ThPP + Enzyme N6-(lipoyl)lysine and Thiamin diphosphate + [Dihydrolipoyllysine-residue (2-methylpropanoyl)transferase] S-(2-methylbutanoyl)dihydrolipoyllysine. 2-Methyl-1-hydroxybutyl-ThPP + Enzyme N6-(lipoyl)lysine <=> [Dihydrolipoyllysine-residue (2-methylpropanoyl)transferase] S-(2-methylbutanoyl)dihydrolipoyllysine + Thiamin diphosphate (R07604, EC 1.2.4.4). Catalysed by 2-oxoisovalerate dehydrogenase E1 component subunit alpha: OCU_17630; 2-oxoisovalerate dehydrogenase E1 component subunit beta: OCU_17640.
[Dihydrolipoyllysine-residue succinyltransferase] S-succinyldihydrolipoyllysine => Succinyl-CoA + Enzyme N6-(dihydrolipoyl)lysine. Succinyl-CoA + Enzyme N6-(dihydrolipoyl)lysine <=> CoA + [Dihydrolipoyllysine-residue succinyltransferase] S-succinyldihydrolipoyllysine (R02570, EC 2.3.1.61). Catalysed by multifunctional 2-oxoglutarate metabolism enzyme: OCU_12900.

This pathway is Lipoic acid metabolism - Mycobacterium intracellulare ATCC 13950.
KEGG pathway mia00785
Class: Metabolism > Metabolism of cofactors and vitamins

Modules complete in this genome
Glycine cleavage system (M00621)
Pyruvate oxidation, pyruvate => acetyl-CoA (M00307)
Lipoic acid biosynthesis, plants and bacteria, octanoyl-ACP => dihydrolipoyl-E2/H (M00881)
